Pentose and glucuronate interconversions in Neisseria meningitidis serogroup C (strain 053442)
Subsystem of Path2Models BMID000000141969, a genome-scale metabolic model of Neisseria meningitidis serogroup C (strain 053442). It holds 2 reactions and 4 genes.
The model assigns no subsystems; reactions are grouped by the KEGG pathway of their KEGG reaction, so a group may be only a fragment of its pathway. Arrows are two-way because the pipeline did not curate directions.

1. D-Ribulose-5-phosphate 3-epimerase (MNXR4653_i), EC 5.1.3.1
   D-xylulose 5-phosphate(2-) <-> D-ribulose 5-phosphate(2-)  (intracellular)
   Genes: NMCC_1125 or MetaCyc_GJ7Z_1123_MONOMER

2. UTP:alpha-D-glucose-1-phosphate uridylyltransferase (MNXR37123_i), EC 2.7.7.9
   H(+) + diphosphate(3-) + UDP-D-glucose(2-) <-> H(+) + UTP (3-) + alpha-D-glucose 1-phosphate(2-)  (intracellular)
   Genes: NMCC_0586 or MetaCyc_GJ7Z_584_MONOMER